One subsystem of pairedModel_Abiotrophia_defectiva_ATCC_49176_Acidaminococcus_fermentans_DSM_20731 (dwelkie/iJB785-Matlab-2016-PNAS), a genome-scale metabolic model of Abiotrophia defectiva ATCC 49176: 268 reactions and 33 genes (part 1 of 3).

- 2 Abiotrophia_defectiva_ATCC_49176_pg140 ⇌ Abiotrophia_defectiva_ATCC_49176_glyc + Abiotrophia_defectiva_ATCC_49176_clpn140 in the cytosol. myristoyl-cardiolipin synthase, encoded by 592010.4.peg.2019.
- 2 Abiotrophia_defectiva_ATCC_49176_pg160 ⇌ Abiotrophia_defectiva_ATCC_49176_glyc + Abiotrophia_defectiva_ATCC_49176_clpn160 in the cytosol. palmitoyl-cardiolipin synthase, encoded by 592010.4.peg.2019.
- 2 Abiotrophia_defectiva_ATCC_49176_pg180 ⇌ Abiotrophia_defectiva_ATCC_49176_glyc + Abiotrophia_defectiva_ATCC_49176_clpn180 in the cytosol. stearoyl-cardiolipin synthase, encoded by 592010.4.peg.2019.
- 2 Abiotrophia_defectiva_ATCC_49176_pgai15 ⇌ Abiotrophia_defectiva_ATCC_49176_glyc + Abiotrophia_defectiva_ATCC_49176_clpnai15 in the cytosol. anteisopentadecanoyl-cardiolipin synthase, encoded by 592010.4.peg.2019.
- 2 Abiotrophia_defectiva_ATCC_49176_pgai17 ⇌ Abiotrophia_defectiva_ATCC_49176_glyc + Abiotrophia_defectiva_ATCC_49176_clpnai17 in the cytosol. anteisoheptadecanoyl-cardiolipin synthase, encoded by 592010.4.peg.2019.
- 2 Abiotrophia_defectiva_ATCC_49176_pgi14 ⇌ Abiotrophia_defectiva_ATCC_49176_glyc + Abiotrophia_defectiva_ATCC_49176_clpni14 in the cytosol. isotetradecanoyl-cardiolipin synthase, encoded by 592010.4.peg.2019.
- 2 Abiotrophia_defectiva_ATCC_49176_pgi15 ⇌ Abiotrophia_defectiva_ATCC_49176_glyc + Abiotrophia_defectiva_ATCC_49176_clpni15 in the cytosol. isopentadecanoyl-cardiolipin synthase, encoded by 592010.4.peg.2019.
- 2 Abiotrophia_defectiva_ATCC_49176_pgi16 ⇌ Abiotrophia_defectiva_ATCC_49176_glyc + Abiotrophia_defectiva_ATCC_49176_clpni16 in the cytosol. isohexadecanoyl-cardiolipin synthase, encoded by 592010.4.peg.2019.
- 2 Abiotrophia_defectiva_ATCC_49176_pgi17 ⇌ Abiotrophia_defectiva_ATCC_49176_glyc + Abiotrophia_defectiva_ATCC_49176_clpni17 in the cytosol. isoheptadecanoyl-cardiolipin synthase, encoded by 592010.4.peg.2019.
- Abiotrophia_defectiva_ATCC_49176_nad + Abiotrophia_defectiva_ATCC_49176_glyc → Abiotrophia_defectiva_ATCC_49176_h + Abiotrophia_defectiva_ATCC_49176_nadh + Abiotrophia_defectiva_ATCC_49176_dha in the cytosol. Glycerol dehydrogenase, encoded by 592010.4.peg.804.
- Abiotrophia_defectiva_ATCC_49176_atp + Abiotrophia_defectiva_ATCC_49176_dha → Abiotrophia_defectiva_ATCC_49176_h + Abiotrophia_defectiva_ATCC_49176_adp + Abiotrophia_defectiva_ATCC_49176_dhap in the cytosol. dihydroxyacetone kinase, encoded by 592010.4.peg.1081.
- Abiotrophia_defectiva_ATCC_49176_h2o + Abiotrophia_defectiva_ATCC_49176_dhap → Abiotrophia_defectiva_ATCC_49176_pi + Abiotrophia_defectiva_ATCC_49176_dha in the cytosol. alkaline phosphatase, encoded by 592010.4.peg.380.
- Abiotrophia_defectiva_ATCC_49176_nad + Abiotrophia_defectiva_ATCC_49176_glyc3p ⇌ Abiotrophia_defectiva_ATCC_49176_h + Abiotrophia_defectiva_ATCC_49176_nadh + Abiotrophia_defectiva_ATCC_49176_dhap in the cytosol. glycerol-3-phosphate dehydrogenase (NAD), encoded by 592010.4.peg.167.
- Abiotrophia_defectiva_ATCC_49176_nadp + Abiotrophia_defectiva_ATCC_49176_glyc3p ⇌ Abiotrophia_defectiva_ATCC_49176_h + Abiotrophia_defectiva_ATCC_49176_nadph + Abiotrophia_defectiva_ATCC_49176_dhap in the cytosol. glycerol-3-phosphate dehydrogenase (NADP), encoded by 592010.4.peg.167.
- Abiotrophia_defectiva_ATCC_49176_udpg + Abiotrophia_defectiva_ATCC_49176_12daihdglyc ⇌ Abiotrophia_defectiva_ATCC_49176_h + Abiotrophia_defectiva_ATCC_49176_udp + Abiotrophia_defectiva_ATCC_49176_m12dahglyc in the cytosol. anteisoheptadecanoyl-UDP-glucosyltransferase (monoglucosyl), no gene assigned.
- Abiotrophia_defectiva_ATCC_49176_udpg + Abiotrophia_defectiva_ATCC_49176_m12dahglyc ⇌ Abiotrophia_defectiva_ATCC_49176_h + Abiotrophia_defectiva_ATCC_49176_udp + Abiotrophia_defectiva_ATCC_49176_diglcpgai17 in the cytosol. anteisoheptadecanoyl-UDP-glucosyltransferase (diglucosyl), no gene assigned.
- Abiotrophia_defectiva_ATCC_49176_h + Abiotrophia_defectiva_ATCC_49176_pa120 + Abiotrophia_defectiva_ATCC_49176_ctp → Abiotrophia_defectiva_ATCC_49176_ppi + Abiotrophia_defectiva_ATCC_49176_cdpdddecg in the cytosol. CDP-diacylglycerol synthetase (n-C12:0), encoded by 592010.4.peg.258.
- Abiotrophia_defectiva_ATCC_49176_cdpdddecg + Abiotrophia_defectiva_ATCC_49176_glyc3p → Abiotrophia_defectiva_ATCC_49176_h + Abiotrophia_defectiva_ATCC_49176_cmp + Abiotrophia_defectiva_ATCC_49176_pgp120 in the cytosol. Phosphatidylglycerol synthase (n-C12:0), encoded by 592010.4.peg.699 or 592010.4.peg.371.
- Abiotrophia_defectiva_ATCC_49176_h + Abiotrophia_defectiva_ATCC_49176_pa140 + Abiotrophia_defectiva_ATCC_49176_ctp → Abiotrophia_defectiva_ATCC_49176_ppi + Abiotrophia_defectiva_ATCC_49176_cdpdtdecg in the cytosol. CDP-diacylglycerol synthetase (n-C14:0), encoded by 592010.4.peg.258.
- Abiotrophia_defectiva_ATCC_49176_cdpdtdecg + Abiotrophia_defectiva_ATCC_49176_glyc3p → Abiotrophia_defectiva_ATCC_49176_h + Abiotrophia_defectiva_ATCC_49176_cmp + Abiotrophia_defectiva_ATCC_49176_pgp140 in the cytosol. Phosphatidylglycerol synthase (n-C14:0), encoded by 592010.4.peg.699 or 592010.4.peg.371.
- Abiotrophia_defectiva_ATCC_49176_h + Abiotrophia_defectiva_ATCC_49176_pa141 + Abiotrophia_defectiva_ATCC_49176_ctp → Abiotrophia_defectiva_ATCC_49176_ppi + Abiotrophia_defectiva_ATCC_49176_cdpdtdec7eg in the cytosol. CDP-diacylglycerol synthetase (n-C14:1), encoded by 592010.4.peg.258.
- Abiotrophia_defectiva_ATCC_49176_cdpdtdec7eg + Abiotrophia_defectiva_ATCC_49176_glyc3p → Abiotrophia_defectiva_ATCC_49176_h + Abiotrophia_defectiva_ATCC_49176_cmp + Abiotrophia_defectiva_ATCC_49176_pgp141 in the cytosol. Phosphatidylglycerol synthase (n-C14:1), encoded by 592010.4.peg.699 or 592010.4.peg.371.
- Abiotrophia_defectiva_ATCC_49176_h + Abiotrophia_defectiva_ATCC_49176_pa160 + Abiotrophia_defectiva_ATCC_49176_ctp → Abiotrophia_defectiva_ATCC_49176_ppi + Abiotrophia_defectiva_ATCC_49176_cdpdhdecg in the cytosol. CDP-diacylglycerol synthetase (n-C16:0), encoded by 592010.4.peg.258.
- Abiotrophia_defectiva_ATCC_49176_cdpdhdecg + Abiotrophia_defectiva_ATCC_49176_glyc3p → Abiotrophia_defectiva_ATCC_49176_h + Abiotrophia_defectiva_ATCC_49176_cmp + Abiotrophia_defectiva_ATCC_49176_pgp160 in the cytosol. Phosphatidylglycerol synthase (n-C16:0), encoded by 592010.4.peg.699 or 592010.4.peg.371.
- Abiotrophia_defectiva_ATCC_49176_h + Abiotrophia_defectiva_ATCC_49176_pa161 + Abiotrophia_defectiva_ATCC_49176_ctp → Abiotrophia_defectiva_ATCC_49176_ppi + Abiotrophia_defectiva_ATCC_49176_cdpdhdec9eg in the cytosol. CDP-diacylglycerol synthetase (n-C16:1), encoded by 592010.4.peg.258.
- Abiotrophia_defectiva_ATCC_49176_cdpdhdec9eg + Abiotrophia_defectiva_ATCC_49176_glyc3p → Abiotrophia_defectiva_ATCC_49176_h + Abiotrophia_defectiva_ATCC_49176_cmp + Abiotrophia_defectiva_ATCC_49176_pgp161 in the cytosol. Phosphatidylglycerol synthase (n-C16:1), encoded by 592010.4.peg.699 or 592010.4.peg.371.
- Abiotrophia_defectiva_ATCC_49176_h + Abiotrophia_defectiva_ATCC_49176_pa180 + Abiotrophia_defectiva_ATCC_49176_ctp → Abiotrophia_defectiva_ATCC_49176_ppi + Abiotrophia_defectiva_ATCC_49176_cdpdodecg in the cytosol. CDP-diacylglycerol synthetase (n-C18:0), encoded by 592010.4.peg.258.
- Abiotrophia_defectiva_ATCC_49176_cdpdodecg + Abiotrophia_defectiva_ATCC_49176_glyc3p → Abiotrophia_defectiva_ATCC_49176_h + Abiotrophia_defectiva_ATCC_49176_cmp + Abiotrophia_defectiva_ATCC_49176_pgp180 in the cytosol. Phosphatidylglycerol synthase (n-C18:0), encoded by 592010.4.peg.699 or 592010.4.peg.371.
- Abiotrophia_defectiva_ATCC_49176_h + Abiotrophia_defectiva_ATCC_49176_pa181 + Abiotrophia_defectiva_ATCC_49176_ctp → Abiotrophia_defectiva_ATCC_49176_ppi + Abiotrophia_defectiva_ATCC_49176_cdpdodec11eg in the cytosol. CDP-diacylglycerol synthetase (n-C18:1), encoded by 592010.4.peg.258.
- Abiotrophia_defectiva_ATCC_49176_cdpdodec11eg + Abiotrophia_defectiva_ATCC_49176_glyc3p → Abiotrophia_defectiva_ATCC_49176_h + Abiotrophia_defectiva_ATCC_49176_cmp + Abiotrophia_defectiva_ATCC_49176_pgp181 in the cytosol. Phosphatidylglycerol synthase (n-C18:1), encoded by 592010.4.peg.699 or 592010.4.peg.371.
- Abiotrophia_defectiva_ATCC_49176_h + Abiotrophia_defectiva_ATCC_49176_paai15 + Abiotrophia_defectiva_ATCC_49176_ctp → Abiotrophia_defectiva_ATCC_49176_ppi + Abiotrophia_defectiva_ATCC_49176_cdpdaipdecg in the cytosol. anteisopentadecanoyl-phosphatidate cytidylyltransferase, encoded by 592010.4.peg.258.
- Abiotrophia_defectiva_ATCC_49176_cdpdaipdecg + Abiotrophia_defectiva_ATCC_49176_glyc3p → Abiotrophia_defectiva_ATCC_49176_h + Abiotrophia_defectiva_ATCC_49176_cmp + Abiotrophia_defectiva_ATCC_49176_pgpai15 in the cytosol. anteisopentadecanoyl-CDPdiacylglycerolsn-glycerol-3-phosphate 3-phosphatidyltransferase, encoded by 592010.4.peg.699 or 592010.4.peg.371.
- Abiotrophia_defectiva_ATCC_49176_h + Abiotrophia_defectiva_ATCC_49176_paai17 + Abiotrophia_defectiva_ATCC_49176_ctp → Abiotrophia_defectiva_ATCC_49176_ppi + Abiotrophia_defectiva_ATCC_49176_cdpdaihpdecg in the cytosol. anteisoheptadecanoyl-phosphatidate cytidylyltransferase, encoded by 592010.4.peg.258.
- Abiotrophia_defectiva_ATCC_49176_cdpdaihpdecg + Abiotrophia_defectiva_ATCC_49176_glyc3p → Abiotrophia_defectiva_ATCC_49176_h + Abiotrophia_defectiva_ATCC_49176_cmp + Abiotrophia_defectiva_ATCC_49176_pgpai17 in the cytosol. anteisoheptadecanoyl-CDPdiacylglycerolsn-glycerol-3-phosphate 3-phosphatidyltransferase, encoded by 592010.4.peg.699 or 592010.4.peg.371.
- Abiotrophia_defectiva_ATCC_49176_h + Abiotrophia_defectiva_ATCC_49176_pai14 + Abiotrophia_defectiva_ATCC_49176_ctp → Abiotrophia_defectiva_ATCC_49176_ppi + Abiotrophia_defectiva_ATCC_49176_cdpditdecg in the cytosol. isotetradecanoyl-phosphatidate cytidylyltransferase, encoded by 592010.4.peg.258.
- Abiotrophia_defectiva_ATCC_49176_cdpditdecg + Abiotrophia_defectiva_ATCC_49176_glyc3p → Abiotrophia_defectiva_ATCC_49176_h + Abiotrophia_defectiva_ATCC_49176_cmp + Abiotrophia_defectiva_ATCC_49176_pgpi14 in the cytosol. isotetradecanoyl-CDPdiacylglycerolsn-glycerol-3-phosphate 3-phosphatidyltransferase, encoded by 592010.4.peg.699 or 592010.4.peg.371.
- Abiotrophia_defectiva_ATCC_49176_h + Abiotrophia_defectiva_ATCC_49176_pai15 + Abiotrophia_defectiva_ATCC_49176_ctp → Abiotrophia_defectiva_ATCC_49176_ppi + Abiotrophia_defectiva_ATCC_49176_cdpdipdecg in the cytosol. isopentadecanoyl-phosphatidate cytidylyltransferase, encoded by 592010.4.peg.258.
- Abiotrophia_defectiva_ATCC_49176_cdpdipdecg + Abiotrophia_defectiva_ATCC_49176_glyc3p → Abiotrophia_defectiva_ATCC_49176_h + Abiotrophia_defectiva_ATCC_49176_cmp + Abiotrophia_defectiva_ATCC_49176_pgpi15 in the cytosol. isopentadecanoyl-CDPdiacylglycerolsn-glycerol-3-phosphate 3-phosphatidyltransferase, encoded by 592010.4.peg.699 or 592010.4.peg.371.
- Abiotrophia_defectiva_ATCC_49176_h + Abiotrophia_defectiva_ATCC_49176_pai16 + Abiotrophia_defectiva_ATCC_49176_ctp → Abiotrophia_defectiva_ATCC_49176_ppi + Abiotrophia_defectiva_ATCC_49176_cdpdihdecg in the cytosol. isohexadecanoyl-phosphatidate cytidylyltransferase, encoded by 592010.4.peg.258.
- Abiotrophia_defectiva_ATCC_49176_cdpdihdecg + Abiotrophia_defectiva_ATCC_49176_glyc3p → Abiotrophia_defectiva_ATCC_49176_h + Abiotrophia_defectiva_ATCC_49176_cmp + Abiotrophia_defectiva_ATCC_49176_pgpi16 in the cytosol. isohexadecanoyl-CDPdiacylglycerolsn-glycerol-3-phosphate 3-phosphatidyltransferase, encoded by 592010.4.peg.699 or 592010.4.peg.371.
- Abiotrophia_defectiva_ATCC_49176_h + Abiotrophia_defectiva_ATCC_49176_pai17 + Abiotrophia_defectiva_ATCC_49176_ctp → Abiotrophia_defectiva_ATCC_49176_ppi + Abiotrophia_defectiva_ATCC_49176_cdpdihpdecg in the cytosol. isoheptadecanoyl-phosphatidate cytidylyltransferase, encoded by 592010.4.peg.258.
- Abiotrophia_defectiva_ATCC_49176_cdpdihpdecg + Abiotrophia_defectiva_ATCC_49176_glyc3p → Abiotrophia_defectiva_ATCC_49176_h + Abiotrophia_defectiva_ATCC_49176_cmp + Abiotrophia_defectiva_ATCC_49176_pgpi17 in the cytosol. isoheptadecanoyl-CDPdiacylglycerolsn-glycerol-3-phosphate 3-phosphatidyltransferase, encoded by 592010.4.peg.699 or 592010.4.peg.371.
- Abiotrophia_defectiva_ATCC_49176_h + Abiotrophia_defectiva_ATCC_49176_aipdcoa + Abiotrophia_defectiva_ATCC_49176_glyc3p → Abiotrophia_defectiva_ATCC_49176_coa + Abiotrophia_defectiva_ATCC_49176_1aipdecg3p in the cytosol. anteisopentadecanoyl-glycerol-3-phosphate O-acyltransferase, encoded by 592010.4.peg.166 and 592010.4.peg.363.
- Abiotrophia_defectiva_ATCC_49176_1aipdecg3p + Abiotrophia_defectiva_ATCC_49176_aipdcoa → Abiotrophia_defectiva_ATCC_49176_h + Abiotrophia_defectiva_ATCC_49176_coa + Abiotrophia_defectiva_ATCC_49176_paai15 in the cytosol. anteisopentadecanoyl-1-acylglycerol-3-phosphate O-acyltransferase, encoded by 592010.4.peg.1711.
- Abiotrophia_defectiva_ATCC_49176_2mbcoa + Abiotrophia_defectiva_ATCC_49176_ACP ⇌ Abiotrophia_defectiva_ATCC_49176_coa + Abiotrophia_defectiva_ATCC_49176_2mbutACP in the cytosol. 2-methylbutanoyl-CoA[acyl-carrier-protein] transferase, encoded by 592010.4.peg.2654.
- Abiotrophia_defectiva_ATCC_49176_coa + Abiotrophia_defectiva_ATCC_49176_14mpalmACP ⇌ Abiotrophia_defectiva_ATCC_49176_ACP + Abiotrophia_defectiva_ATCC_49176_aihpdcoa in the cytosol. 14-methyl-hexa-decanoyl-ACP[acyl-carrier-protein] transferase, encoded by 592010.4.peg.2654.
- Abiotrophia_defectiva_ATCC_49176_coa + Abiotrophia_defectiva_ATCC_49176_12mmyrsACP ⇌ Abiotrophia_defectiva_ATCC_49176_ACP + Abiotrophia_defectiva_ATCC_49176_aipdcoa in the cytosol. 12-methyl-tetra-decanoyl-ACP[acyl-carrier-protein] transferase, encoded by 592010.4.peg.2654.
- Abiotrophia_defectiva_ATCC_49176_ACP + Abiotrophia_defectiva_ATCC_49176_ibcoa ⇌ Abiotrophia_defectiva_ATCC_49176_coa + Abiotrophia_defectiva_ATCC_49176_2mpropACP in the cytosol. 2-methylpropionyl-CoA[acyl-carrier-protein] transferase, encoded by 592010.4.peg.2654.
- Abiotrophia_defectiva_ATCC_49176_coa + Abiotrophia_defectiva_ATCC_49176_14mpentdecACP ⇌ Abiotrophia_defectiva_ATCC_49176_ACP + Abiotrophia_defectiva_ATCC_49176_ihdcoa in the cytosol. 14-methyl-pentadecanoyl-ACP[acyl-carrier-protein] transferase, encoded by 592010.4.peg.2654.
- Abiotrophia_defectiva_ATCC_49176_coa + Abiotrophia_defectiva_ATCC_49176_15mpalmACP ⇌ Abiotrophia_defectiva_ATCC_49176_ACP + Abiotrophia_defectiva_ATCC_49176_ihpdcoa in the cytosol. 15-methyl-hexa-decanoyl-ACP[acyl-carrier-protein] transferase, encoded by 592010.4.peg.2654.
- Abiotrophia_defectiva_ATCC_49176_coa + Abiotrophia_defectiva_ATCC_49176_13mmyrsACP ⇌ Abiotrophia_defectiva_ATCC_49176_ACP + Abiotrophia_defectiva_ATCC_49176_ipdcoa in the cytosol. 13-methyl-tetra-decanoyl-ACP[acyl-carrier-protein] transferase, encoded by 592010.4.peg.2654.
- Abiotrophia_defectiva_ATCC_49176_coa + Abiotrophia_defectiva_ATCC_49176_12mtridecACP ⇌ Abiotrophia_defectiva_ATCC_49176_ACP + Abiotrophia_defectiva_ATCC_49176_itdcoa in the cytosol. 12-methyl-tridecanoyl-ACP[acyl-carrier-protein] transferase, encoded by 592010.4.peg.2654.
- Abiotrophia_defectiva_ATCC_49176_ACP + Abiotrophia_defectiva_ATCC_49176_ivcoa ⇌ Abiotrophia_defectiva_ATCC_49176_coa + Abiotrophia_defectiva_ATCC_49176_3mbutACP in the cytosol. 3-methylbutanoyl-CoA[acyl-carrier-protein] transferase, encoded by 592010.4.peg.2654.
- Abiotrophia_defectiva_ATCC_49176_coa + Abiotrophia_defectiva_ATCC_49176_palmACP ⇌ Abiotrophia_defectiva_ATCC_49176_ACP + Abiotrophia_defectiva_ATCC_49176_pmtcoa in the cytosol. hexadecanoyl-ACP[acyl-carrier-protein] transferase, encoded by 592010.4.peg.2654.
- Abiotrophia_defectiva_ATCC_49176_coa + Abiotrophia_defectiva_ATCC_49176_ocdcaACP ⇌ Abiotrophia_defectiva_ATCC_49176_ACP + Abiotrophia_defectiva_ATCC_49176_stcoa in the cytosol. stearyl-ACP[acyl-carrier-protein] transferase, encoded by 592010.4.peg.2654.
- Abiotrophia_defectiva_ATCC_49176_coa + Abiotrophia_defectiva_ATCC_49176_myrsACP ⇌ Abiotrophia_defectiva_ATCC_49176_ACP + Abiotrophia_defectiva_ATCC_49176_tdcoa in the cytosol. tetradecanoyl-ACP[acyl-carrier-protein] transferase, encoded by 592010.4.peg.2654.
- Abiotrophia_defectiva_ATCC_49176_1tdecg3p + Abiotrophia_defectiva_ATCC_49176_tdcoa → Abiotrophia_defectiva_ATCC_49176_coa + Abiotrophia_defectiva_ATCC_49176_pa140 in the cytosol. myristoyl-1-acylglycerol-3-phosphate O-acyltransferase, encoded by 592010.4.peg.1711.
- Abiotrophia_defectiva_ATCC_49176_stcoa + Abiotrophia_defectiva_ATCC_49176_1odecg3p → Abiotrophia_defectiva_ATCC_49176_coa + Abiotrophia_defectiva_ATCC_49176_pa180 in the cytosol. stearoyl-1-acylglycerol-3-phosphate O-acyltransferase, encoded by 592010.4.peg.1711.
- Abiotrophia_defectiva_ATCC_49176_h2o + Abiotrophia_defectiva_ATCC_49176_pa180 → Abiotrophia_defectiva_ATCC_49176_pi + Abiotrophia_defectiva_ATCC_49176_12dgr180 in the cytosol. Phosphatidate phosphatase (n-C18:0), no gene assigned.
- Abiotrophia_defectiva_ATCC_49176_pmtcoa + Abiotrophia_defectiva_ATCC_49176_1hdecg3p → Abiotrophia_defectiva_ATCC_49176_coa + Abiotrophia_defectiva_ATCC_49176_pa160 in the cytosol. palmitoyl-1-acylglycerol-3-phosphate O-acyltransferase, encoded by 592010.4.peg.1711.
- Abiotrophia_defectiva_ATCC_49176_itdcoa + Abiotrophia_defectiva_ATCC_49176_1itdecg3p → Abiotrophia_defectiva_ATCC_49176_h + Abiotrophia_defectiva_ATCC_49176_coa + Abiotrophia_defectiva_ATCC_49176_pai14 in the cytosol. isotetradecanoyl-1-acylglycerol-3-phosphate O-acyltransferase, encoded by 592010.4.peg.1711.
- Abiotrophia_defectiva_ATCC_49176_h + Abiotrophia_defectiva_ATCC_49176_itdcoa + Abiotrophia_defectiva_ATCC_49176_glyc3p → Abiotrophia_defectiva_ATCC_49176_coa + Abiotrophia_defectiva_ATCC_49176_1itdecg3p in the cytosol. isotetradecanoyl-glycerol-3-phosphate O-acyltransferase, encoded by 592010.4.peg.166 and 592010.4.peg.363.
- Abiotrophia_defectiva_ATCC_49176_h + Abiotrophia_defectiva_ATCC_49176_ipdcoa + Abiotrophia_defectiva_ATCC_49176_glyc3p → Abiotrophia_defectiva_ATCC_49176_coa + Abiotrophia_defectiva_ATCC_49176_1ipdecg3p in the cytosol. isopentadecanoyl-glycerol-3-phosphate O-acyltransferase, encoded by 592010.4.peg.166 and 592010.4.peg.363.
- Abiotrophia_defectiva_ATCC_49176_ipdcoa + Abiotrophia_defectiva_ATCC_49176_1ipdecg3p → Abiotrophia_defectiva_ATCC_49176_h + Abiotrophia_defectiva_ATCC_49176_coa + Abiotrophia_defectiva_ATCC_49176_pai15 in the cytosol. isopentadecanoyl-1-acylglycerol-3-phosphate O-acyltransferase, encoded by 592010.4.peg.1711.
- Abiotrophia_defectiva_ATCC_49176_h + Abiotrophia_defectiva_ATCC_49176_ihdcoa + Abiotrophia_defectiva_ATCC_49176_glyc3p → Abiotrophia_defectiva_ATCC_49176_coa + Abiotrophia_defectiva_ATCC_49176_1ihdecg3p in the cytosol. isohexadecanoyl-glycerol-3-phosphate O-acyltransferase, encoded by 592010.4.peg.166 and 592010.4.peg.363.
- Abiotrophia_defectiva_ATCC_49176_ihdcoa + Abiotrophia_defectiva_ATCC_49176_1ihdecg3p → Abiotrophia_defectiva_ATCC_49176_h + Abiotrophia_defectiva_ATCC_49176_coa + Abiotrophia_defectiva_ATCC_49176_pai16 in the cytosol. isohexadecanoyl-1-acylglycerol-3-phosphate O-acyltransferase, encoded by 592010.4.peg.1711.
- Abiotrophia_defectiva_ATCC_49176_h + Abiotrophia_defectiva_ATCC_49176_ctp + Abiotrophia_defectiva_ATCC_49176_glyc3p → Abiotrophia_defectiva_ATCC_49176_ppi + Abiotrophia_defectiva_ATCC_49176_cdpglyc in the cytosol. glycerol-3-phosphate cytidylyltransferase, encoded by 592010.4.peg.1873.
- Abiotrophia_defectiva_ATCC_49176_h + Abiotrophia_defectiva_ATCC_49176_ps120 → Abiotrophia_defectiva_ATCC_49176_co2 + Abiotrophia_defectiva_ATCC_49176_pe120 in the cytosol. Phosphatidylserine decarboxylase (n-C12:0), encoded by 592010.4.peg.2619.
- Abiotrophia_defectiva_ATCC_49176_h + Abiotrophia_defectiva_ATCC_49176_ps140 → Abiotrophia_defectiva_ATCC_49176_co2 + Abiotrophia_defectiva_ATCC_49176_pe140 in the cytosol. Phosphatidylserine decarboxylase (n-C14:0), encoded by 592010.4.peg.2619.
- Abiotrophia_defectiva_ATCC_49176_h + Abiotrophia_defectiva_ATCC_49176_ps141 → Abiotrophia_defectiva_ATCC_49176_co2 + Abiotrophia_defectiva_ATCC_49176_pe141 in the cytosol. Phosphatidylserine decarboxylase (n-C14:1), encoded by 592010.4.peg.2619.
- Abiotrophia_defectiva_ATCC_49176_h + Abiotrophia_defectiva_ATCC_49176_ps160 → Abiotrophia_defectiva_ATCC_49176_co2 + Abiotrophia_defectiva_ATCC_49176_pe160 in the cytosol. Phosphatidylserine decarboxylase (n-C16:0), encoded by 592010.4.peg.2619.
- Abiotrophia_defectiva_ATCC_49176_h + Abiotrophia_defectiva_ATCC_49176_ps161 → Abiotrophia_defectiva_ATCC_49176_co2 + Abiotrophia_defectiva_ATCC_49176_pe161 in the cytosol. Phosphatidylserine decarboxylase (n-C16:1), encoded by 592010.4.peg.2619.
- Abiotrophia_defectiva_ATCC_49176_h + Abiotrophia_defectiva_ATCC_49176_ps180 → Abiotrophia_defectiva_ATCC_49176_co2 + Abiotrophia_defectiva_ATCC_49176_pe180 in the cytosol. Phosphatidylserine decarboxylase (n-C18:0), encoded by 592010.4.peg.2619.
- Abiotrophia_defectiva_ATCC_49176_h + Abiotrophia_defectiva_ATCC_49176_ps181 → Abiotrophia_defectiva_ATCC_49176_co2 + Abiotrophia_defectiva_ATCC_49176_pe181 in the cytosol. Phosphatidylserine decarboxylase (n-C18:1), encoded by 592010.4.peg.2619.
- Abiotrophia_defectiva_ATCC_49176_h + Abiotrophia_defectiva_ATCC_49176_psai15 → Abiotrophia_defectiva_ATCC_49176_co2 + Abiotrophia_defectiva_ATCC_49176_peai15 in the cytosol. anteisopentadecanoyl-phosphatidylserine decarboxylase, encoded by 592010.4.peg.2619.
- Abiotrophia_defectiva_ATCC_49176_h + Abiotrophia_defectiva_ATCC_49176_psai17 → Abiotrophia_defectiva_ATCC_49176_co2 + Abiotrophia_defectiva_ATCC_49176_peai17 in the cytosol. anteisoheptadecanoyl-phosphatidylserine decarboxylase, encoded by 592010.4.peg.2619.
- Abiotrophia_defectiva_ATCC_49176_h + Abiotrophia_defectiva_ATCC_49176_psi14 → Abiotrophia_defectiva_ATCC_49176_co2 + Abiotrophia_defectiva_ATCC_49176_pei14 in the cytosol. isotetradecanoyl-phosphatidylserine decarboxylase, encoded by 592010.4.peg.2619.
- Abiotrophia_defectiva_ATCC_49176_h + Abiotrophia_defectiva_ATCC_49176_psi15 → Abiotrophia_defectiva_ATCC_49176_co2 + Abiotrophia_defectiva_ATCC_49176_pei15 in the cytosol. isopentadecanoyl-phosphatidylserine decarboxylase, encoded by 592010.4.peg.2619.
- Abiotrophia_defectiva_ATCC_49176_h + Abiotrophia_defectiva_ATCC_49176_psi16 → Abiotrophia_defectiva_ATCC_49176_co2 + Abiotrophia_defectiva_ATCC_49176_pei16 in the cytosol. isohexadecanoyl-phosphatidylserine decarboxylase, encoded by 592010.4.peg.2619.
- Abiotrophia_defectiva_ATCC_49176_h + Abiotrophia_defectiva_ATCC_49176_psi17 → Abiotrophia_defectiva_ATCC_49176_co2 + Abiotrophia_defectiva_ATCC_49176_pei17 in the cytosol. isoheptadecanoyl-phosphatidylserine decarboxylase, encoded by 592010.4.peg.2619.
- Abiotrophia_defectiva_ATCC_49176_ihpdcoa + Abiotrophia_defectiva_ATCC_49176_1ihpdecg3p → Abiotrophia_defectiva_ATCC_49176_coa + Abiotrophia_defectiva_ATCC_49176_pai17 in the cytosol. isoheptadecanoyl-1-acylglycerol-3-phosphate O-acyltransferase, encoded by 592010.4.peg.1711.
- Abiotrophia_defectiva_ATCC_49176_h2o + Abiotrophia_defectiva_ATCC_49176_pai17 → Abiotrophia_defectiva_ATCC_49176_pi + Abiotrophia_defectiva_ATCC_49176_12dihdglyc in the cytosol. isoheptadecanoyl-phosphatidic acid phosphatase, no gene assigned.
- Abiotrophia_defectiva_ATCC_49176_ihpdcoa + Abiotrophia_defectiva_ATCC_49176_glyc3p → Abiotrophia_defectiva_ATCC_49176_coa + Abiotrophia_defectiva_ATCC_49176_1ihpdecg3p in the cytosol. isoheptadecanoyl-glycerol-3-phosphate O-acyltransferase, encoded by 592010.4.peg.166 and 592010.4.peg.363.
- Abiotrophia_defectiva_ATCC_49176_1aihpdecg3p + Abiotrophia_defectiva_ATCC_49176_aihpdcoa → Abiotrophia_defectiva_ATCC_49176_coa + Abiotrophia_defectiva_ATCC_49176_paai17 in the cytosol. anteisoheptadecanoyl-1-acylglycerol-3-phosphate O-acyltransferase, encoded by 592010.4.peg.1711.
- Abiotrophia_defectiva_ATCC_49176_h2o + Abiotrophia_defectiva_ATCC_49176_paai17 → Abiotrophia_defectiva_ATCC_49176_pi + Abiotrophia_defectiva_ATCC_49176_12daihdglyc in the cytosol. anteisoheptadecanoyl-phosphatidic acid phosphatase, no gene assigned.
- Abiotrophia_defectiva_ATCC_49176_aihpdcoa + Abiotrophia_defectiva_ATCC_49176_glyc3p → Abiotrophia_defectiva_ATCC_49176_coa + Abiotrophia_defectiva_ATCC_49176_1aihpdecg3p in the cytosol. anteisoheptadecanoyl-glycerol-3-phosphate O-acyltransferase, encoded by 592010.4.peg.166 and 592010.4.peg.363.
- Abiotrophia_defectiva_ATCC_49176_h2o + Abiotrophia_defectiva_ATCC_49176_pgpi17 → Abiotrophia_defectiva_ATCC_49176_pi + Abiotrophia_defectiva_ATCC_49176_pgi17 in the cytosol. isoheptadecanoyl-Phosphatidylglycerophosphate phosphohydrolase, no gene assigned.
- Abiotrophia_defectiva_ATCC_49176_cdpdihpdecg + Abiotrophia_defectiva_ATCC_49176_ser_L → Abiotrophia_defectiva_ATCC_49176_h + Abiotrophia_defectiva_ATCC_49176_cmp + Abiotrophia_defectiva_ATCC_49176_psi17 in the cytosol. isoheptadecanoyl-CDPdiacylglycerol-serine O-phosphatidyltransferase, encoded by 592010.4.peg.2620.
- Abiotrophia_defectiva_ATCC_49176_cdpdihdecg + Abiotrophia_defectiva_ATCC_49176_ser_L → Abiotrophia_defectiva_ATCC_49176_h + Abiotrophia_defectiva_ATCC_49176_cmp + Abiotrophia_defectiva_ATCC_49176_psi16 in the cytosol. isohexadecanoyl-CDPdiacylglycerol-serine O-phosphatidyltransferase, encoded by 592010.4.peg.2620.
- Abiotrophia_defectiva_ATCC_49176_cdpdipdecg + Abiotrophia_defectiva_ATCC_49176_ser_L → Abiotrophia_defectiva_ATCC_49176_h + Abiotrophia_defectiva_ATCC_49176_cmp + Abiotrophia_defectiva_ATCC_49176_psi15 in the cytosol. isopentadecanoyl-CDPdiacylglycerol-serine O-phosphatidyltransferase, encoded by 592010.4.peg.2620.
- Abiotrophia_defectiva_ATCC_49176_cdpditdecg + Abiotrophia_defectiva_ATCC_49176_ser_L → Abiotrophia_defectiva_ATCC_49176_h + Abiotrophia_defectiva_ATCC_49176_cmp + Abiotrophia_defectiva_ATCC_49176_psi14 in the cytosol. isotetradecanoyl-CDPdiacylglycerol-serine O-phosphatidyltransferase, encoded by 592010.4.peg.2620.
- Abiotrophia_defectiva_ATCC_49176_h2o + Abiotrophia_defectiva_ATCC_49176_pgpai17 → Abiotrophia_defectiva_ATCC_49176_pi + Abiotrophia_defectiva_ATCC_49176_pgai17 in the cytosol. anteisoheptadecanoyl-Phosphatidylglycerophosphate phosphohydrolase, no gene assigned.
- Abiotrophia_defectiva_ATCC_49176_cdpdaihpdecg + Abiotrophia_defectiva_ATCC_49176_ser_L → Abiotrophia_defectiva_ATCC_49176_h + Abiotrophia_defectiva_ATCC_49176_cmp + Abiotrophia_defectiva_ATCC_49176_psai17 in the cytosol. anteisoheptadecanoyl-CDPdiacylglycerol-serine O-phosphatidyltransferase, encoded by 592010.4.peg.2620.

Subsystem: Glycerophospholipid metabolism